Path2Models BMID000000140661: Polycyclic aromatic hydrocarbon degradation
Organism: Acinetobacter baumannii (strain SDF)
7 reactions and 9 genes.
The model assigns no subsystems; reactions are grouped by the KEGG pathway of their KEGG reaction, so a group may be only a fragment of its pathway. Arrows are two-way because the pipeline did not curate directions.

- 2 H(+) + 3-carboxy-cis,cis-muconate(3-) <-> 3,4-dihydroxybenzoate + dioxygen in the intracellular. Protocatechuate:oxygen 3,4-oxidoreductase (decyclizing) (EC 1.13.11.3), encoded by ABSDF2016 or ABSDF2017 or MetaCyc_GCL9_3394_MONOMER or MetaCyc_GCL9_3395_MONOMER.
- H2O + 9,10-epoxy-9,10-dihydrophenanthrene + NAD(+) <-> H(+) + NADH(2-) + phenanthrene + dioxygen in the intracellular. phenanthrene 9,10-monooxygenase (EC 1.14.13.-), encoded by ABSDF0450 or ABSDF1417.
- H2O + 1-phenanthrol + NAD(+) <-> H(+) + NADH(2-) + phenanthrene + dioxygen in the intracellular. R05655 (EC 1.14.13.-), encoded by ABSDF0450 or ABSDF1417.
- H2O + 1,2-epoxy-1,2-dihydrophenanthrene + NAD(+) <-> H(+) + NADH(2-) + phenanthrene + dioxygen in the intracellular. phenanthrene 1,2-monooxygenase (EC 1.14.13.-), encoded by ABSDF0450 or ABSDF1417.
- 1-phenanthrol + CH3-R <-> L-argininium(1+) + 1-methoxyphenanthrene in the intracellular. R05657 (EC 2.1.1.-), encoded by ABSDF0586 or ABSDF1113 or ABSDF1489.
- CH3-R + 1-Hydroxy-6-methoxypyrene <-> 1,6-Dimethoxypyrene + L-argininium(1+) in the intracellular. R09180 (EC 2.1.1.-), encoded by ABSDF0586 or ABSDF1113 or ABSDF1489.
- H(+) + S-adenosyl-L-homocysteine + 1-Methoxypyrene <-> S-adenosyl-L-methionine + 1-Hydroxypyrene in the intracellular. R09177 (EC 2.1.1.-), encoded by ABSDF0586 or ABSDF1113 or ABSDF1489.